filtered-Reactions.tbl (DriesClose/Validation-PaRMMoSaHN): BAI-PWY
Organism: an organism or community that the file does not name
8 reactions and 7 genes.

1. 3alpha-Hydroxy-5beta-cholanate:NAD+ oxidoreductase (rxn02890_c0), EC 1.1.1.52
   NAD + Lithocholate ⇌ H+ + NADH + 3-Oxo-5beta-cholanate  (cytosol)
   Genes: EGBHEG_12445 or EGBHEG_18890 or EGBHEG_23375

2. BAI3OXO-OXRED-RXN (rxn19220_c0), EC 1.3.1.115
   NAD + 3-dehydrocholoyl-CoA → H+ + NADH + 3-dehydro-delta4-choloyl-CoA  (cytosol)
   Genes: EGBHEG_00910 or EGBHEG_04930 or EGBHEG_12350

3. 3-dehydro-bile acid Δ4,6-reductase (rxn41554_c0), EC 1.3.1.116
   H+ + NADH + 12alpha-Hydroxy-3-oxochola-4,6-dienoate → NAD + 12-alpha-hydroxy-3 oxochol-4-enoate  (cytosol)
   Genes: EGBHEG_00910 or EGBHEG_04930 or EGBHEG_12350

4. rxn43871_c0, EC 1.3.1.114
   H+ + NADH + 12-alpha-hydroxy-3 oxochol-4-enoate → NAD + (5beta,12alpha)-12-hydroxy-3-oxocholan-24-oate  (cytosol)
   Genes: EGBHEG_11755

5. 3alpha-hydroxycholanate dehydrogenase (NAD+) utilizing DCA (rxn45097_c0)
   NAD + Deoxycholate ⇌ H+ + NADH + (5beta,12alpha)-12-hydroxy-3-oxocholan-24-oate  (cytosol)
   Genes: EGBHEG_12445 or EGBHEG_18890 or EGBHEG_23375

6. 3-oxocholoyl-CoA 4-desaturase (rxn41945_c0), EC 1.3.1.115
   NAD + 3-dehydrochenodeoxycholoyl-CoA ⇌ H+ + NADH + 7alpha-hydroxy-3-oxochol-4-en-24-oyl-CoA  (cytosol)
   Genes: EGBHEG_00910 or EGBHEG_04930 or EGBHEG_12350

7. 3-dehydro-bile acid Δ4,6-reductase (rxn90081_c0), EC 1.3.1.116
   H+ + NADH + 3-oxochol-4,6-dienoate-c0 → NAD + 3-oxochol-4-en-24-oate-c0  (cytosol)
   Genes: EGBHEG_00910 or EGBHEG_04930 or EGBHEG_12350

8. 3-dehydro-bile acid Δ4,6-reductase (rxn90082_c0), EC 1.3.1.114
   H+ + NADH + 3-oxochol-4-en-24-oate-c0 → NAD + 3-Oxo-5beta-cholanate  (cytosol)
   Genes: EGBHEG_11755

Genes: EGBHEG_12445, EGBHEG_18890, EGBHEG_23375, EGBHEG_00910, EGBHEG_04930, EGBHEG_12350, EGBHEG_11755